AGORA 1.03 Streptococcus uberis 0140J, a genome-scale metabolic model of Streptococcus uberis 0140J: subsystems with one or two reactions

1. 4-oxalocrotonate tautomerase
   2-Hydroxymuconate <-> 4-Oxalocrotonate  (cytosol)
   Genes: g.405.peg.1173
2. 4-carboxymuconolactone decarboxylase, EC 4.1.1.44
   2-Carboxy-2,5-dihydro-5-oxofuran-2-acetate + H+ -> 5-Oxo-4,5-dihydrofuran-2-acetate + CO2  (cytosol)
   Genes: g.405.peg.993
Subsystem: Benzoate degradation

1. Aminobutyraldehyde Dehydrogenase, EC 1.2.1.-, 1.2.1.19, 1.2.1.3
   4-Aminobutanal + H2O + NAD+ -> 4-Aminobutanoate + 2 H+ + NADH  (cytosol)
   Genes: g.405.peg.1504
2. Aspartate 1-Decarboxylase, EC 4.1.1.11, 4.1.1.15
   L-aspartate(1-) + H+ -> beta-alanine + CO2  (cytosol)
   Genes: g.405.peg.712
Subsystem: beta-Alanine metabolism

1. L-ascorbate 6-phosphate lactonase, EC 3.1.1, 3.1.1.-
   L-ascorbate-6-phosphate + H2O -> 3-keto-L-gulonate-6-phosphate + H+  (cytosol)
   Genes: g.405.peg.896
2. galactarate dehydratase, EC 4.2.1.42
   D-Galactarate -> 5-Dehydro-4-deoxy-D-glucarate + H2O  (cytosol)
   Genes: g.405.peg.1192 or g.405.peg.780
Subsystem: Ascorbate and aldarate metabolism

1. biotin-carboxyl-carrier-protein:carbon-dioxide ligase (ADP-forming)
   Holocarboxylase (biotin covalent bound to Lys residue of apoC) + ATP + Bicarbonate -> ADP + Carboxybiotin-carboxyl-carrier protein + H+ + phosphate  (cytosol)
   Genes: g.405.peg.986 and g.405.peg.709 and unknown gene and g.405.peg.611
Subsystem: Biotin metabolism

1. Choline-TMA lyase
   Choline -> acetaldehyde + trimethylamine  (cytosol)
2. Peptide-methionine thioredoxin-disulfide S-oxidoreductase
   H2O + Peptide-L-methionine + Oxidized thioredoxin <-> Peptide-L-methionine (R)-S-oxide + Reduced thioredoxin  (cytosol)
   Genes: g.405.peg.222
Subsystem: Others

1. Glucose-1-Phosphate Thymidylyltransferase, EC 2.7.7.24
   dTTP + D-Glucose 1-phosphate + H+ -> dTDP-glucose(2-) + Diphosphate  (cytosol)
   Genes: g.405.peg.562
2. DTDPglucose 4, 6-Dehydratase, EC 4.2.1.46
   dTDP-glucose(2-) -> dTDP-4-dehydro-6-deoxy-alpha-D-glucose(2-) + H2O  (cytosol)
   Genes: g.405.peg.1192 or g.405.peg.780
Subsystem: Nucleotide sugar metabolism

1. Glycoaldehyde:CO2 ligase
   CO2 + glycolaldehyde -> H+ + 3-hydroxypyruvate  (cytosol)
   Genes: g.405.peg.993
2. Phosphoglycolate Phosphatase, EC 3.1.3.18
   2-phosphonatoglycolate(3-) + H2O -> glycolate + phosphate  (cytosol)
   Genes: g.405.peg.466
Subsystem: Glyoxylate and dicarboxylate metabolism

1. glutamyl-tRNA reductase, EC 1.2.1.70
   L-Glutamyl-tRNA(Glu) + H+ + NADPH -> L-Glutamate 1-semialdehyde + NADP+ + tRNA (Glu)  (cytosol)
2. Glutamyl-tRNA synthetase, EC 6.1.1, 6.1.1.17, 6.1.1.24
   ATP + L-glutamate(1-) + tRNA (Glu) -> AMP + L-Glutamyl-tRNA(Glu) + Diphosphate  (cytosol)
   Genes: g.405.peg.444
Subsystem: tRNA Charging

1. Inulin degradation by beta-2->1-fructanase
   29 H2O + Chicory inulin, 30 monosaccharide units (29 fru, 1 glc) on average -> 29 D-Fructose + D-glucose  (cytosol)
2. raffinose hydrolyzing enzyme, EC 3.2.1.26
   H2O + Raffinose -> D-Fructose + Melibiose  (cytosol)
   Genes: g.405.peg.435 or g.405.peg.331
Subsystem: Plant polysaccharide degradation

1. 3-deoxy-manno-octulosonate cytidylyltransferase, EC 2.7.7.38
   CTP + 3-Deoxy-D-manno-2-octulosonate -> CMP-3-deoxy-D-manno-octulosonate + Diphosphate  (cytosol)
   Genes: g.405.peg.630
2. dTDP-4-dehydrorhamnose reductase, reversible
   dTDP-4-dehydro-6-deoxy-L-mannose(2-) + H+ + NADPH <-> dTDP-L-rhamnose + NADP+  (cytosol)
   Genes: g.405.peg.1705 or g.405.peg.1705
Subsystem: Lipopolysaccharide biosynthesis

1. 3-Sulfoalanine Carboxy-Lyase, EC 4.1.1.15, 4.1.1.29
   L-cysteate(1-) + H+ -> CO2 + Taurine  (cytosol)
   Genes: g.405.peg.712
Subsystem: Taurine and hypotaurine metabolism

1. Sialidase, Cytosol (Neu2)
   GT1b + H2O -> N-acetylneuraminate + GD1b  (cytosol)
   Genes: g.405.peg.1310 or g.405.peg.729 or g.405.peg.1822 or g.405.peg.427 or g.405.peg.628
Subsystem: O-Glycan degradation

1. nitrate reductase NADPH
   H+ + NADPH + Nitrate -> H2O + NADP+ + Nitrite  (cytosol)
   Genes: g.405.peg.1418
Subsystem: Nitrogen metabolism

1. Oxaloacetate Decarboxylase, EC 1.1.1.38, 1.1.1.40, 4.1.1.3
   H+ + Oxaloacetate -> CO2 + pyruvate  (cytosol)
   Genes: g.405.peg.372 or g.405.peg.392 or g.405.peg.96 or g.405.peg.1171
2. ATP:(R)-Glycerate 3-Phosphotransferase Ec:2.7.1.31
   ATP + D-glycerate -> 3-Phospho-D-glycerate + ADP + H+  (cytosol)
   Genes: g.405.peg.633
Subsystem: Unassigned

1. Inorganic Diphosphatase, EC 3.6.1.1
   H2O + Diphosphate -> H+ + 2 phosphate  (cytosol)
   Genes: g.405.peg.1343
Subsystem: Oxidative phosphorylation

1. Retinol Dehydrogenase (All-Trans), EC 1.1.1.1, 1.1.1.105
   NAD+ + All-trans-Retinol <-> H+ + NADH + All-trans-Retinal  (cytosol)
   Genes: g.405.peg.1507 or g.405.peg.1042 or g.405.peg.362
Subsystem: Vitamin A metabolism

1. RE1944, EC 2.7.7.63, 6.3.1.20
   ATP + Lipoate <-> lipoyl-AMP(1-) + Diphosphate  (cytosol)
   Genes: g.405.peg.807
Subsystem: Lipoate metabolism

1. Acetyl-CoA:acetoacetyl-CoA transferase, alpha subunit (EC 2.8.3.8)
   Naphthyl-2-methyl-succinic acid + Succinyl-CoA <-> Naphthyl-2-methyl-succinyl-CoA + Succinate  (cytosol)
   Genes: unknown gene and g.405.peg.54
Subsystem: Naphthalene degradation

1. Superoxide Dismutase, EC 1.15.1.1
   2 H+ + 2 superoxide -> Hydrogen peroxide + O2  (cytosol)
   Genes: g.405.peg.292
2. hydrogen peroxide reductase (thioredoxin), EC 1.11.1.15, 1.11.1.16
   Hydrogen peroxide + Reduced thioredoxin -> 2 H2O + Oxidized thioredoxin  (cytosol)
   Genes: g.405.peg.770
Subsystem: ROS detoxification

1. Thioredoxin reductase (EC 1.8.1.9)
   H+ + NADPH + Oxidized thioredoxin <-> NADP+ + Reduced thioredoxin  (cytosol)
   Genes: g.405.peg.1385 or g.405.peg.1742 or g.405.peg.888
2. Thiosulfate thiol sulfurtransferase
   2 Reduced glutathione + thiosulfate(2-) <-> Oxidized glutathione + Hydrogen sulfide + Sulfite  (cytosol)
   Genes: g.405.peg.1032
Subsystem: Sulfur metabolism

1. ATP:Pantothenate 4-Phosphotransferase, EC 2.7.1.33
   N-[(R)-pantothenoyl]-L-cysteinate + ATP <-> N-((R)-4-Phosphopantothenoyl)-L-cysteine + ADP + H+  (cytosol)
   Genes: g.405.peg.1654
Subsystem: CoA catabolism

1. Alcohol Dehydrogenase Bile Acid Biosynthesis
   NAD+ + 5beta-cholestane-3alpha,7alpha,26-triol <-> H+ + NADH + 3alpha,7alpha-dihydroxy-5beta-cholestan-26-al  (cytosol)
   Genes: g.405.peg.362 or g.405.peg.1042 or g.405.peg.1507
Subsystem: Bile acid synthesis